Block_7_Print_Model (tkn-tub/bioelectrodynamics): NAD Metabolism
Organism: Homo sapiens
11 reactions and 13 genes.
The model file names no subsystems; reactions are grouped by the subsystem or pathway that their identifiers have in BiGG, VMH, KEGG or MetaCyc, so a group may be only a fragment of its pathway.

- H2O + NAD+ -> Adenosine-5'-Diphosphate-Ribose + H+ + Nicotinamide in the extracellular. NAD Nucleosidase, Extracellular (EC 3.2.2.5), encoded by CD38.
- H2O + NADP+ -> Adenosine-5'-Diphosphate-D-Ribose 2-Phosphate + H+ + Nicotinamide in the cytoplasm. NADP Nucleosidase (EC 3.2.2.6), no gene assigned.
- H+ + Nicotinamide + 5-Phospho-Alpha-D-Ribose 1-Diphosphate -> Nicotinamide Ribotide + Diphosphate in the cytoplasm. Nicotinamide Ribotide (NMN) Synthetase (EC 2.4.2.12), encoded by NAMPT.
- H2O + Nicotinamide Ribotide -> Ammonium + Nicotinate D-Ribonucleotide in the cytoplasm. Nicotinamide-D-Ribonucleotide Amidohydrolase (EC 3.5.1.42), no gene assigned.
- H2O + Nicotinate D-Ribonucleotide -> Nicotinate D-Ribonucleoside + Orthophosphate in the cytoplasm. Nicotinate D-Ribonucleotide Phosphohydrolase (EC 3.1.3.5), encoded by NT5C2 or NT5C or NT5C1B or NT5C1A or NT5C3A or NT5E.
- ATP + Nicotinate D-Ribonucleoside -> ADP + H+ + Nicotinate D-Ribonucleotide in the cytoplasm. Nicotinate D-Ribonucleoside Kinase (EC 2.7.4.6), no gene assigned.
- Nicotinate D-Ribonucleotide + Diphosphate -> H+ + Nicotinate + 5-Phospho-Alpha-D-Ribose 1-Diphosphate in the cytoplasm. Nicotinate D-Ribonucleotide:Pyrophosphate Phosphoribosyltransferase (EC 2.4.2.11), encoded by NAPRT or QPRT.
- H+ + Nicotinate + Alpha-D-Ribose 1-Phosphate -> Nicotinate D-Ribonucleoside + Orthophosphate in the cytoplasm. Nucleotide Phosphatase (EC 2.4.2.1), encoded by PNP.
- ATP + Deamino-Nad+ + L-Glutamine + H2O -> AMP + L-Glutamate + H+ + NAD+ + Diphosphate in the cytoplasm. NAD Synthase (Glutamine-Hydrolysing) (EC 6.3.5.1), encoded by NADSYN1.
- Orthophosphate + N-Ribosylnicotinamide -> H+ + Nicotinamide + Alpha-D-Ribose 1-Phosphate in the cytoplasm. Purine-Nucleoside Phosphorylase (EC 2.4.2, 2.4.2.1), encoded by PNP.
- H+ [cytoplasm] + NADH [mitochondrion] + NADP+ [mitochondrion] -> H+ [mitochondrion] + NAD+ [mitochondrion] + NADPH [mitochondrion]. NAD (P) Transhydrogenase (EC 1.6.1.2), encoded by NNT.